A KEGG organism pathway
Organism: Streptococcus suis GZ1 (serotype 2) (Prokaryotes > Bacteria > Bacilli > Streptococcus)
Derived from the reference map by orthology, which does not show that the pathway is active here.

Reactions
L-Tyrosine <=> 3-(4-Hydroxyphenyl)pyruvate. L-Tyrosine + 2-Oxoglutarate <=> 3-(4-Hydroxyphenyl)pyruvate + L-Glutamate (R00734, EC 2.6.1.9). Catalysed by histidinol-phosphate aminotransferase: SSGZ1_0802.
3,4-Dihydroxyphenylethyleneglycol <=> 3,4-Dihydroxymandelaldehyde. 3,4-Dihydroxyphenylethyleneglycol + NAD+ <=> 3,4-Dihydroxymandelaldehyde + NADH + H+ (R04880, EC 1.1.1.1). Catalysed by acetaldehyde dehydrogenase / alcohol dehydrogenase: SSGZ1_0257; alcohol dehydrogenase, propanol-preferring: SSGZ1_0255.

This pathway is Tyrosine metabolism - Streptococcus suis GZ1 (serotype 2).
KEGG pathway ssw00350
Class: Metabolism > Amino acid metabolism
